Organism: Bos taurus
Category: Metabolite Pathway / Metabolic
Propagated by homology from SMP0021989

Description
A triglyceride (TG, triacylglycerol, TAG, or triacylglyceride) is an ester derived from glycerol and three fatty acids. Triglycerides are the main constituents of body fat in humans and other animals, as well as vegetable fat. They are also present in the blood to enable the bidirectional transference of adipose fat and blood glucose from the liver, and are a major component of human skin oils. (Wikipedia) De novo biosynthesis of triglycerides is also known as the phosphatidic acid pathway, and it is mainly associated with the liver and adipose tissue. All membrane-localized enzymes are coloured dark green in the image. First, dihydroxyacetone phosphate (or glycerone phosphate) from glycolysis is used by the cytosolic enzyme glycerol-3-phosphate dehydrogenase [NAD(+)] to synthesize sn-glycerol 3-phosphate. Second, the mitochondrial outer membrane enzyme glycerol-3-phosphate acyltransferase esterifies an acyl-group to the sn-1 position of sn-glycerol 3-phosphate to form 1-acyl-sn-glycerol 3-phosphate (lysophosphatidic acid or LPA). The next three steps are localized to the endoplasmic reticulum membrane. The enzyme 1-acyl-sn-glycerol-3-phosphate acyltransferase converts LPA into phosphatidic acid (1,2-diacyl-sn-glycerol 3-phosphate) by esterifying an acyl-group to the sn-2 position of the glycerol backbone. Next, magnesium-dependent phosphatidate phosphatase catalyzes the conversion of phosphatidic acid into diacylglycerol. Last, the enzyme diacylglycerol O-acyltransferase synthesizes triacylglycerol from diacylglycerol and a fatty acyl-CoA.

Reactions among these elements
1. Dihydroxyacetone phosphate + NADH => Glycerol 3-phosphate + NAD; catalyst: Glycerol-3-phosphate dehydrogenase [NAD(+)], cytoplasmic (GPD1)
2. cis-Vaccenoyl-CoA + Glycerol 3-phosphate => Coenzyme A + LysoPA(18:1(11Z)/0:0); catalyst: Glycerol-3-phosphate acyltransferase (GNPAT), glycerol-3-phosphate acyltransferase
3. LysoPA(18:1(11Z)/0:0) + Docosadienoyl-CoA => Coenzyme A + PA(18:1(11Z)/22:2(13Z,16Z)); catalyst: 1-Acyl-sn-glycerol-3-phosphate acyltransferase (AGPAT1)
4. PA(18:1(11Z)/22:2(13Z,16Z)) + Water => DG(18:1(11Z)/22:2(13Z,16Z)/0:0) + Phosphate; catalyst: Phosphatidate phosphatase
5. DG(18:1(11Z)/22:2(13Z,16Z)/0:0) + Eicosatetraenoyl-CoA => TG(18:1(11Z)/22:2(13Z,16Z)/20:4(8Z,11Z,14Z,17Z)) + Coenzyme A; catalyst: Diacylglycerol O-acyltransferase

Proteins
Glycerol-3-phosphate dehydrogenase [NAD(+)], cytoplasmic (GPD1, Q5EA88)

Metabolites
cis-Vaccenoyl-CoA; Coenzyme A; DG(18:1(11Z)/22:2(13Z,16Z)/0:0); Dihydroxyacetone phosphate; Docosadienoyl-CoA; Eicosatetraenoyl-CoA; Glycerol 3-phosphate; Hydrogen Ion; LysoPA(18:1(11Z)/0:0); NAD; NADH; PA(18:1(11Z)/22:2(13Z,16Z)); Phosphate; TG(18:1(11Z)/22:2(13Z,16Z)/20:4(8Z,11Z,14Z,17Z)); Water

References
PMID 16305752, PMID 16276094, PMID 11860120, PMID 19393038, PMID 11827942, PMID 12077321

Pathway: De Novo Triacylglycerol Biosynthesis TG(18:1(11Z)/22:2(13Z,16Z)/20:4(8Z,11Z,14Z,17Z)) (SMP0154890)